One subsystem of EMBL GEMs Brevibacillus borstelensis AK1, a genome-scale metabolic model of Brevibacillus borstelensis AK1: 4 reactions.
The model file names no subsystems; reactions are grouped by the subsystem or pathway that their identifiers have in BiGG, VMH, KEGG or MetaCyc, so a group may be only a fragment of its pathway.

1. Fatty acid oxidation (n-C16:0)
   ATP + 8 CoA + 7 FAD + 7 H2O + Hexadecanoate (n-C16:0) + 7 NAD+ => 8 Acetyl-CoA + AMP + 7 FADH2 + 7 H+ + 7 NADH + Diphosphate  (cytosol)

2. Fatty acid synthase  n C120, EC 2.3.1.85
   Decanoate (n-C10:0) + 3 H+ + Malonyl-CoA + 2 NADPH => CO2 + CoA + Dodecanoate (n-C12:0) + H2O + 2 NADP+  (cytosol)

3. PLIPA1E180, EC 3.1.1.32
   H2O + Phosphatidylethanolamine (dioctadecanoyl, n-C18:0) => 2-Acyl-sn-glycero-3-phosphoethanolamine (n-C18:0) + H+ + Octadecanoate (n-C18:0)  (cytosol)

4. FAS200
   3 H+ + Malonyl-CoA + 2 NADPH + Octadecanoate (n-C18:0) => CO2 + CoA + H2O + 2 NADP+ + Arachidic acid  (cytosol)

Subsystem: Fatty Acid Metabolism